One subsystem of AGORA2 Escherichia coli O104 H4 str H112180282, a genome-scale metabolic model of Escherichia coli O104 H4 str H112180282, version 2.01: 1159 reactions (part 1 of 6).

reaction | equation | compartment | EC | gene rule | PMID
1,5-Diaminopentane diffusion extracellular to periplasm | 1,5-Diaminopentane [extracellular space] <=> 1,5-Diaminopentane [periplasm] | several | - | - | -
Lysine/Cadaverine antiporter, periplasmatic | 1,5-Diaminopentane [cytosol] + H+ [periplasm] + L-lysine [periplasm] <=> 1,5-Diaminopentane [periplasm] + H+ [cytosol] + L-lysine [cytosol] | several | - | - | -
L-lysine reversible transport via proton symport, periplasmatic | H+ [periplasm] + L-lysine [periplasm] <=> H+ [cytosol] + L-lysine [cytosol] | several | - | - | -
L-lysine transport out via proton antiport (cytoplasm to extracellular), periplasmatic | H+ [periplasm] + L-lysine [cytosol] => H+ [cytosol] + L-lysine [periplasm] | several | - | - | -
L-lysine diffusion extracellular to periplasm | L-lysine [extracellular space] <=> L-lysine [periplasm] | several | - | - | -
1,5-Diaminopentane (cadaverine) export, periplasmatic | 1,5-Diaminopentane [cytosol] => 1,5-Diaminopentane [periplasm] | several | - | - | -
1-hydroxy S-ibuprofen-glucuronide diffusion extracellular to periplasm | 1-hydroxy S-ibuprofen-glucuronide [extracellular space] <=> 1-hydroxy S-ibuprofen-glucuronide [periplasm] | several | - | - | -
Glucuronate transport in via proton symport (in),1-hydroxy S-ibuprofen-glucuronide, periplasmatic | 1-hydroxy S-ibuprofen-glucuronide [periplasm] + H+ [periplasm] => 1-hydroxy S-ibuprofen-glucuronide [cytosol] + H+ [cytosol] | several | - | - | -
beta-glucuronidase reaction product export,1-hydroxy S-ibuprofen, periplasmatic | 1-hydroxy S-ibuprofen [cytosol] => 1-hydroxy S-ibuprofen [periplasm] | several | - | - | -
1-hydroxy S-ibuprofen diffusion extracellular to periplasm | 1-hydroxy S-ibuprofen [extracellular space] <=> 1-hydroxy S-ibuprofen [periplasm] | several | - | - | -
1-OH-midazolam-glucuronide diffusion extracellular to periplasm | 1-OH-midazolam-glucuronide [extracellular space] <=> 1-OH-midazolam-glucuronide [periplasm] | several | - | - | -
Glucuronate transport in via proton symport 1-OH-midazolam-glucuronide, periplasmatic | 1-OH-midazolam-glucuronide [periplasm] + H+ [periplasm] => 1-OH-midazolam-glucuronide [cytosol] + H+ [cytosol] | several | - | - | -
beta-glucuronidase reaction product export 1-OH-midazolam, periplasmatic | 1-OH-midazolam [cytosol] => 1-OH-midazolam [periplasm] | several | - | - | -
1-OH-midazolam diffusion extracellular to periplasm | 1-OH-midazolam [extracellular space] <=> 1-OH-midazolam [periplasm] | several | - | - | -
2-Dehydro-3-deoxy-D-gluconate diffusion extracellular to periplasm | 2-Dehydro-3-deoxy-D-gluconate [extracellular space] <=> 2-Dehydro-3-deoxy-D-gluconate [periplasm] | several | - | - | -
2-dehydro-3-deoxy-D-gluconate transport via proton symport, reversible, periplasmatic | 2-Dehydro-3-deoxy-D-gluconate [periplasm] + H+ [periplasm] <=> 2-Dehydro-3-deoxy-D-gluconate [cytosol] + H+ [cytosol] | several | - | - | -
2-Demethylmenaquinone 8 diffusion extracellular to periplasm | 2-Demethylmenaquinone 8 [extracellular space] <=> 2-Demethylmenaquinone 8 [periplasm] | several | - | - | -
2-Demethylmenaquinone 8 uptake via ABC transporter, periplasmatic | 2-Demethylmenaquinone 8 [periplasm] + ATP [cytosol] + H2O [cytosol] => 2-Demethylmenaquinone 8 [cytosol] + ADP [cytosol] + H+ [cytosol] + phosphate [cytosol] | several | - | - | -
2-hydroxy-atorvastatin-acyl-glucuronide diffusion extracellular to periplasm | 2-hydroxy-atorvastatin-acyl-glucuronide [extracellular space] <=> 2-hydroxy-atorvastatin-acyl-glucuronide [periplasm] | several | - | - | -
Glucuronate transport in via proton symport 2-hydroxy-atorvastatin-acyl-glucuronide, periplasmatic | 2-hydroxy-atorvastatin-acyl-glucuronide [periplasm] + H+ [periplasm] => 2-hydroxy-atorvastatin-acyl-glucuronide [cytosol] + H+ [cytosol] | several | - | - | -
beta-glucuronidase reaction product export 2-hydroxy-atorvastatin-acid / ortho-hydroxy-atorvastatin acid, periplasmatic | 2-hydroxy-atorvastatin-acid / ortho-hydroxy-atorvastatin acid [cytosol] => 2-hydroxy-atorvastatin-acid / ortho-hydroxy-atorvastatin acid [periplasm] | several | - | - | -
2-hydroxy-atorvastatin-acid / ortho-hydroxy-atorvastatin acid diffusion extracellular to periplasm | 2-hydroxy-atorvastatin-acid / ortho-hydroxy-atorvastatin acid [extracellular space] <=> 2-hydroxy-atorvastatin-acid / ortho-hydroxy-atorvastatin acid [periplasm] | several | - | - | -
2-hydroxy-atorvastatin-lactone-glucuronide diffusion extracellular to periplasm | 2-hydroxy-atorvastatin-lactone-glucuronide [extracellular space] <=> 2-hydroxy-atorvastatin-lactone-glucuronide [periplasm] | several | - | - | -
Glucuronate transport in via proton symport 2-hydroxy-atorvastatin-lactone-glucuronide, periplasmatic | 2-hydroxy-atorvastatin-lactone-glucuronide [periplasm] + H+ [periplasm] => 2-hydroxy-atorvastatin-lactone-glucuronide [cytosol] + H+ [cytosol] | several | - | - | -
beta-glucuronidase reaction product export 2-hydroxy-atorvastatin-lactone / ortho-hydroxy-atorvastatin lactone, periplasmatic | 2-hydroxy-atorvastatin-lactone / ortho-hydroxy-atorvastatin lactone [cytosol] => 2-hydroxy-atorvastatin-lactone / ortho-hydroxy-atorvastatin lactone [periplasm] | several | - | - | -
2-hydroxy-atorvastatin-lactone / ortho-hydroxy-atorvastatin lactone diffusion extracellular to periplasm | 2-hydroxy-atorvastatin-lactone / ortho-hydroxy-atorvastatin lactone [extracellular space] <=> 2-hydroxy-atorvastatin-lactone / ortho-hydroxy-atorvastatin lactone [periplasm] | several | - | - | -
2-hydroxy S-ibuprofen-glucuronide diffusion extracellular to periplasm | 2-hydroxy S-ibuprofen-glucuronide [extracellular space] <=> 2-hydroxy S-ibuprofen-glucuronide [periplasm] | several | - | - | -
Glucuronate transport in via proton symport (in),2-hydroxy S-ibuprofen-glucuronide, periplasmatic | 2-hydroxy S-ibuprofen-glucuronide [periplasm] + H+ [periplasm] => 2-hydroxy S-ibuprofen-glucuronide [cytosol] + H+ [cytosol] | several | - | - | -
beta-glucuronidase reaction product export,2-hydroxy-S-ibuprofen, periplasmatic | 2-hydroxy-S-ibuprofen [cytosol] => 2-hydroxy-S-ibuprofen [periplasm] | several | - | - | -
2-hydroxy-S-ibuprofen diffusion extracellular to periplasm | 2-hydroxy-S-ibuprofen [extracellular space] <=> 2-hydroxy-S-ibuprofen [periplasm] | several | - | - | -
2-Oxobutanoate diffusion extracellular to periplasm | 2-Oxobutanoate [extracellular space] <=> 2-Oxobutanoate [periplasm] | several | - | - | -
2-Oxobutanoate transport via proton symport, reversible, periplasmatic | 2-Oxobutanoate [periplasm] + H+ [periplasm] <=> 2-Oxobutanoate [cytosol] + H+ [cytosol] | several | - | - | -
2-Hydroxy Carbamazepine Glucuronide diffusion extracellular to periplasm | 2-Hydroxy Carbamazepine Glucuronide [extracellular space] <=> 2-Hydroxy Carbamazepine Glucuronide [periplasm] | several | - | - | -
Glucuronate transport in via proton symport 2-Hydroxy Carbamazepine Glucuronide, periplasmatic | 2-Hydroxy Carbamazepine Glucuronide [periplasm] + H+ [periplasm] => 2-Hydroxy Carbamazepine Glucuronide [cytosol] + H+ [cytosol] | several | - | - | -
beta-glucuronidase reaction product export 2-Hydroxycarbamazepine, periplasmatic | 2-Hydroxycarbamazepine [cytosol] => 2-Hydroxycarbamazepine [periplasm] | several | - | - | -
2-Hydroxycarbamazepine diffusion extracellular to periplasm | 2-Hydroxycarbamazepine [extracellular space] <=> 2-Hydroxycarbamazepine [periplasm] | several | - | - | -
2-Hydroxymetronidazole Glucuronide diffusion extracellular to periplasm | 2-Hydroxymetronidazole Glucuronide [extracellular space] <=> 2-Hydroxymetronidazole Glucuronide [periplasm] | several | - | - | -
Glucuronate transport in via proton symport 2-Hydroxymetronidazole Glucuronide, periplasmatic | 2-Hydroxymetronidazole Glucuronide [periplasm] + H+ [periplasm] => 2-Hydroxymetronidazole Glucuronide [cytosol] + H+ [cytosol] | several | - | - | -
beta-glucuronidase reaction product export 2-Hydroxymetronidazole, periplasmatic | 2-Hydroxymetronidazole [cytosol] => 2-Hydroxymetronidazole [periplasm] | several | - | - | -
2-Hydroxymetronidazole diffusion extracellular to periplasm | 2-Hydroxymetronidazole [extracellular space] <=> 2-Hydroxymetronidazole [periplasm] | several | - | - | -
L-dopa diffusion extracellular to periplasm | L-dopa [extracellular space] <=> L-dopa [periplasm] | several | - | - | -
L-Dopa/Dopamine antiport, periplasmatic | L-dopa [periplasm] + Dopamine [cytosol] <=> L-dopa [cytosol] + Dopamine [periplasm] | several | - | - | -
Dopamine diffusion extracellular to periplasm | Dopamine [extracellular space] <=> Dopamine [periplasm] | several | - | - | -
3-hydroxy S-ibuprofen-glucuronide diffusion extracellular to periplasm | 3-hydroxy S-ibuprofen-glucuronide [extracellular space] <=> 3-hydroxy S-ibuprofen-glucuronide [periplasm] | several | - | - | -
Glucuronate transport in via proton symport (in),3-hydroxy S-ibuprofen-glucuronide, periplasmatic | 3-hydroxy S-ibuprofen-glucuronide [periplasm] + H+ [periplasm] => 3-hydroxy S-ibuprofen-glucuronide [cytosol] + H+ [cytosol] | several | - | - | -
beta-glucuronidase reaction product export,3-hydroxy S-ibuprofen, periplasmatic | 3-hydroxy S-ibuprofen [cytosol] => 3-hydroxy S-ibuprofen [periplasm] | several | - | - | -
3-hydroxy S-ibuprofen diffusion extracellular to periplasm | 3-hydroxy S-ibuprofen [extracellular space] <=> 3-hydroxy S-ibuprofen [periplasm] | several | - | - | -
beta-glucuronidase reaction product export 3-methoxy-acetaminophen, periplasmatic | 3-methoxy-acetaminophen [cytosol] => 3-methoxy-acetaminophen [periplasm] | several | - | - | -
3-methoxy-acetaminophen diffusion extracellular to periplasm | 3-methoxy-acetaminophen [extracellular space] <=> 3-methoxy-acetaminophen [periplasm] | several | - | - | -
3-Hydroxy Carbamazepine Glucuronide diffusion extracellular to periplasm | 3-Hydroxy Carbamazepine Glucuronide [extracellular space] <=> 3-Hydroxy Carbamazepine Glucuronide [periplasm] | several | - | - | -
Glucuronate transport in via proton symport 3-Hydroxy Carbamazepine Glucuronide, periplasmatic | 3-Hydroxy Carbamazepine Glucuronide [periplasm] + H+ [periplasm] => 3-Hydroxy Carbamazepine Glucuronide [cytosol] + H+ [cytosol] | several | - | - | -
beta-glucuronidase reaction product export 3-Hydroxycarbamazepine, periplasmatic | 3-Hydroxycarbamazepine [cytosol] => 3-Hydroxycarbamazepine [periplasm] | several | - | - | -
3-Hydroxycarbamazepine diffusion extracellular to periplasm | 3-Hydroxycarbamazepine [extracellular space] <=> 3-Hydroxycarbamazepine [periplasm] | several | - | - | -
3-Hydroxydesloratadine Glucuronide diffusion extracellular to periplasm | 3-Hydroxydesloratadine Glucuronide [extracellular space] <=> 3-Hydroxydesloratadine Glucuronide [periplasm] | several | - | - | -
Glucuronate transport in via proton symport 3-Hydroxydesloratadine Glucuronide, periplasmatic | 3-Hydroxydesloratadine Glucuronide [periplasm] + H+ [periplasm] => 3-Hydroxydesloratadine Glucuronide [cytosol] + H+ [cytosol] | several | - | - | -
beta-glucuronidase reaction product export 3-Hydroxydesloratadine, periplasmatic | 3-Hydroxydesloratadine [cytosol] => 3-Hydroxydesloratadine [periplasm] | several | - | - | -
3-Hydroxydesloratadine diffusion extracellular to periplasm | 3-Hydroxydesloratadine [extracellular space] <=> 3-Hydroxydesloratadine [periplasm] | several | - | - | -
3-Hydroxy N-Desethylamiodarone Glucuronide (3-Hydroxy_MDEA_Glc) (M15) diffusion extracellular to periplasm | 3-Hydroxy N-Desethylamiodarone Glucuronide (3-Hydroxy_MDEA_Glc) (M15) [extracellular space] <=> 3-Hydroxy N-Desethylamiodarone Glucuronide (3-Hydroxy_MDEA_Glc) (M15) [periplasm] | several | - | - | -
Glucuronate transport in via proton symport 3-Hydroxy N-Desethylamiodarone Glucuronide (3-Hydroxy_MDEA_Glc) (M15), periplasmatic | 3-Hydroxy N-Desethylamiodarone Glucuronide (3-Hydroxy_MDEA_Glc) (M15) [periplasm] + H+ [periplasm] => 3-Hydroxy N-Desethylamiodarone Glucuronide (3-Hydroxy_MDEA_Glc) (M15) [cytosol] + H+ [cytosol] | several | - | - | -
beta-glucuronidase reaction product export 3-Hydroxy N-Desethylamiodarone (3-Hydroxy_MDEA) (M8), periplasmatic | 3-Hydroxy N-Desethylamiodarone (3-Hydroxy_MDEA) (M8) [cytosol] => 3-Hydroxy N-Desethylamiodarone (3-Hydroxy_MDEA) (M8) [periplasm] | several | - | - | -
3-Hydroxy N-Desethylamiodarone (3-Hydroxy_MDEA) (M8) diffusion extracellular to periplasm | 3-Hydroxy N-Desethylamiodarone (3-Hydroxy_MDEA) (M8) [extracellular space] <=> 3-Hydroxy N-Desethylamiodarone (3-Hydroxy_MDEA) (M8) [periplasm] | several | - | - | -
3-Hydroxymorphinan O-Glucuronide diffusion extracellular to periplasm | 3-Hydroxymorphinan O-Glucuronide [extracellular space] <=> 3-Hydroxymorphinan O-Glucuronide [periplasm] | several | - | - | -
Glucuronate transport in via proton symport 3-Hydroxymorphinan O-Glucuronide, periplasmatic | 3-Hydroxymorphinan O-Glucuronide [periplasm] + H+ [periplasm] => 3-Hydroxymorphinan O-Glucuronide [cytosol] + H+ [cytosol] | several | - | - | -
beta-glucuronidase reaction product export 3-Hydroxymorphinan, periplasmatic | 3-Hydroxymorphinan [cytosol] => 3-Hydroxymorphinan [periplasm] | several | - | - | -
3-Hydroxymorphinan diffusion extracellular to periplasm | 3-Hydroxymorphinan [extracellular space] <=> 3-Hydroxymorphinan [periplasm] | several | - | - | -
4-Aminobutanoate diffusion extracellular to periplasm | 4-Aminobutanoate [extracellular space] <=> 4-Aminobutanoate [periplasm] | several | - | - | -
4-aminobutyrate reversible transport in via proton symport, irreversible, periplasmatic | 4-Aminobutanoate [periplasm] + H+ [periplasm] => 4-Aminobutanoate [cytosol] + H+ [cytosol] | several | - | - | -
4-aminobutyrate/glutamate antiport, periplasmatic | 4-Aminobutanoate [cytosol] + L-glutamate [periplasm] <=> 4-Aminobutanoate [periplasm] + L-glutamate [cytosol] | several | - | - | -
4-Aminobenzoate diffusion extracellular to periplasm | 4-Aminobenzoate [extracellular space] <=> 4-Aminobenzoate [periplasm] | several | - | - | -
4-aminobenzoic acid transport via proton symport, periplasmatic | 4-Aminobenzoate [periplasm] + H+ [periplasm] => 4-Aminobenzoate [cytosol] + H+ [cytosol] | several | - | - | -
4-Dehydroxytempol 1-O-Glucuronide diffusion extracellular to periplasm | 4-Dehydroxytempol 1-O-Glucuronide [extracellular space] <=> 4-Dehydroxytempol 1-O-Glucuronide [periplasm] | several | - | - | -
Glucuronate transport in via proton symport 4-Dehydroxytempol 1-O-Glucuronide, periplasmatic | 4-Dehydroxytempol 1-O-Glucuronide [periplasm] + H+ [periplasm] => 4-Dehydroxytempol 1-O-Glucuronide [cytosol] + H+ [cytosol] | several | - | - | -
beta-glucuronidase reaction product export 4-Dehydroxytempol, periplasmatic | 4-Dehydroxytempol [cytosol] => 4-Dehydroxytempol [periplasm] | several | - | - | -
4-Dehydroxytempol diffusion extracellular to periplasm | 4-Dehydroxytempol [extracellular space] <=> 4-Dehydroxytempol [periplasm] | several | - | - | -
4-OH-midazolam-glucuronide diffusion extracellular to periplasm | 4-OH-midazolam-glucuronide [extracellular space] <=> 4-OH-midazolam-glucuronide [periplasm] | several | - | - | -
Glucuronate transport in via proton symport 4-OH-midazolam-glucuronide, periplasmatic | 4-OH-midazolam-glucuronide [periplasm] + H+ [periplasm] => 4-OH-midazolam-glucuronide [cytosol] + H+ [cytosol] | several | - | - | -
(4-hydroxyphenyl)acetaldehyde diffusion extracellular to periplasm | (4-hydroxyphenyl)acetaldehyde [extracellular space] <=> (4-hydroxyphenyl)acetaldehyde [periplasm] | several | - | - | -
(4-hydroxyphenyl)acetaldehyde transport in via proton symport reversible, periplasmatic | (4-hydroxyphenyl)acetaldehyde [periplasm] + H+ [periplasm] <=> (4-hydroxyphenyl)acetaldehyde [cytosol] + H+ [cytosol] | several | - | - | -
beta-glucuronidase reaction product export 4-OH-midazolam, periplasmatic | 4-OH-midazolam [cytosol] => 4-OH-midazolam [periplasm] | several | - | - | -
4-OH-midazolam diffusion extracellular to periplasm | 4-OH-midazolam [extracellular space] <=> 4-OH-midazolam [periplasm] | several | - | - | -
4-Hydroxydiclofenac Glucuronide diffusion extracellular to periplasm | 4-Hydroxydiclofenac Glucuronide [extracellular space] <=> 4-Hydroxydiclofenac Glucuronide [periplasm] | several | - | - | -
Glucuronate transport in via proton symport 4-Hydroxydiclofenac Glucuronide, periplasmatic | 4-Hydroxydiclofenac Glucuronide [periplasm] + H+ [periplasm] => 4-Hydroxydiclofenac Glucuronide [cytosol] + H+ [cytosol] | several | - | - | -
beta-glucuronidase reaction product export 4-Hydroxydiclofenac, periplasmatic | 4-Hydroxydiclofenac [cytosol] => 4-Hydroxydiclofenac [periplasm] | several | - | - | -
4-Hydroxydiclofenac diffusion extracellular to periplasm | 4-Hydroxydiclofenac [extracellular space] <=> 4-Hydroxydiclofenac [periplasm] | several | - | - | -
4-Hydroxybenzyl Ketoprofen Glucuronide diffusion extracellular to periplasm | 4-Hydroxybenzyl Ketoprofen Glucuronide [extracellular space] <=> 4-Hydroxybenzyl Ketoprofen Glucuronide [periplasm] | several | - | - | -
Glucuronate transport in via proton symport 4-Hydroxybenzyl Ketoprofen Glucuronide, periplasmatic | 4-Hydroxybenzyl Ketoprofen Glucuronide [periplasm] + H+ [periplasm] => 4-Hydroxybenzyl Ketoprofen Glucuronide [cytosol] + H+ [cytosol] | several | - | - | -
beta-glucuronidase reaction product export 4-Hydroxybenzyl Ketoprofen, periplasmatic | 4-Hydroxybenzyl Ketoprofen [cytosol] => 4-Hydroxybenzyl Ketoprofen [periplasm] | several | - | - | -
4-Hydroxybenzyl Ketoprofen diffusion extracellular to periplasm | 4-Hydroxybenzyl Ketoprofen [extracellular space] <=> 4-Hydroxybenzyl Ketoprofen [periplasm] | several | - | - | -
4-Hydroxy Levamisole Glucuronide diffusion extracellular to periplasm | 4-Hydroxy Levamisole Glucuronide [extracellular space] <=> 4-Hydroxy Levamisole Glucuronide [periplasm] | several | - | - | -
Glucuronate transport in via proton symport 4-Hydroxy Levamisole Glucuronide, periplasmatic | 4-Hydroxy Levamisole Glucuronide [periplasm] + H+ [periplasm] => 4-Hydroxy Levamisole Glucuronide [cytosol] + H+ [cytosol] | several | - | - | -
beta-glucuronidase reaction product export 4-Hydroxy Levamisole (M1), periplasmatic | 4-Hydroxy Levamisole (M1) [cytosol] => 4-Hydroxy Levamisole (M1) [periplasm] | several | - | - | -
4-Hydroxy Levamisole (M1) diffusion extracellular to periplasm | 4-Hydroxy Levamisole (M1) [extracellular space] <=> 4-Hydroxy Levamisole (M1) [periplasm] | several | - | - | -
4-Hydroxymethamphetamine Glucuronide diffusion extracellular to periplasm | 4-Hydroxymethamphetamine Glucuronide [extracellular space] <=> 4-Hydroxymethamphetamine Glucuronide [periplasm] | several | - | - | -
Glucuronate transport in via proton symport 4-Hydroxymethamphetamine Glucuronide, periplasmatic | 4-Hydroxymethamphetamine Glucuronide [periplasm] + H+ [periplasm] => 4-Hydroxymethamphetamine Glucuronide [cytosol] + H+ [cytosol] | several | - | - | -
beta-glucuronidase reaction product export 4-Hydroxymethamphetamine, periplasmatic | 4-Hydroxymethamphetamine [cytosol] => 4-Hydroxymethamphetamine [periplasm] | several | - | - | -
4-Hydroxymethamphetamine diffusion extracellular to periplasm | 4-Hydroxymethamphetamine [extracellular space] <=> 4-Hydroxymethamphetamine [periplasm] | several | - | - | -
4-Hydroxypropranolol Glucuronide diffusion extracellular to periplasm | 4-Hydroxypropranolol Glucuronide [extracellular space] <=> 4-Hydroxypropranolol Glucuronide [periplasm] | several | - | - | -
Glucuronate transport in via proton symport 4-Hydroxypropranolol Glucuronide, periplasmatic | 4-Hydroxypropranolol Glucuronide [periplasm] + H+ [periplasm] => 4-Hydroxypropranolol Glucuronide [cytosol] + H+ [cytosol] | several | - | - | -
beta-glucuronidase reaction product export 4-Hydroxypropanolol, periplasmatic | 4-Hydroxypropanolol [cytosol] => 4-Hydroxypropanolol [periplasm] | several | - | - | -
4-Hydroxypropanolol diffusion extracellular to periplasm | 4-Hydroxypropanolol [extracellular space] <=> 4-Hydroxypropanolol [periplasm] | several | - | - | -
4-Hydroxy Triazolam Glucuronide diffusion extracellular to periplasm | 4-Hydroxy Triazolam Glucuronide [extracellular space] <=> 4-Hydroxy Triazolam Glucuronide [periplasm] | several | - | - | -
Glucuronate transport in via proton symport 4-Hydroxy Triazolam Glucuronide, periplasmatic | 4-Hydroxy Triazolam Glucuronide [periplasm] + H+ [periplasm] => 4-Hydroxy Triazolam Glucuronide [cytosol] + H+ [cytosol] | several | - | - | -
beta-glucuronidase reaction product export 4-Hydroxytriazolam, periplasmatic | 4-Hydroxytriazolam [cytosol] => 4-Hydroxytriazolam [periplasm] | several | - | - | -
4-Hydroxytriazolam diffusion extracellular to periplasm | 4-Hydroxytriazolam [extracellular space] <=> 4-Hydroxytriazolam [periplasm] | several | - | - | -
4-Hydroxyvoriconazole Glucuronide diffusion extracellular to periplasm | 4-Hydroxyvoriconazole Glucuronide [extracellular space] <=> 4-Hydroxyvoriconazole Glucuronide [periplasm] | several | - | - | -
Glucuronate transport in via proton symport 4-Hydroxyvoriconazole Glucuronide, periplasmatic | 4-Hydroxyvoriconazole Glucuronide [periplasm] + H+ [periplasm] => 4-Hydroxyvoriconazole Glucuronide [cytosol] + H+ [cytosol] | several | - | - | -
beta-glucuronidase reaction product export 4-Hydroxyvoriconazole, periplasmatic | 4-Hydroxyvoriconazole [cytosol] => 4-Hydroxyvoriconazole [periplasm] | several | - | - | -
4-Hydroxyvoriconazole diffusion extracellular to periplasm | 4-Hydroxyvoriconazole [extracellular space] <=> 4-Hydroxyvoriconazole [periplasm] | several | - | - | -
5-aminosalicylic acid (Mesalamine) diffusion extracellular to periplasm | 5-Aminosalicylic Acid (Mesalamine) [extracellular space] <=> 5-Aminosalicylic Acid (Mesalamine) [periplasm] | several | - | - | -
5-aminosalicylic acid permease, periplasmatic | 5-Aminosalicylic Acid (Mesalamine) [periplasm] <=> 5-Aminosalicylic Acid (Mesalamine) [cytosol] | several | - | - | -
5-Fluorouracil diffusion extracellular to periplasm | 5-Fluorouracil [extracellular space] <=> 5-Fluorouracil [periplasm] | several | - | - | -
5-Fluorouracil transport via Faciliated Diffusion, periplasmatic | 5-Fluorouracil [periplasm] <=> 5-Fluorouracil [cytosol] | several | - | - | -
5-Methyltetrahydrofolate diffusion extracellular to periplasm | 5-Methyltetrahydrofolate [extracellular space] <=> 5-Methyltetrahydrofolate [periplasm] | several | - | - | -
5-hydroxy-fluvastatin-glucuronide diffusion extracellular to periplasm | 5-hydroxy-fluvastatin-glucuronide [extracellular space] <=> 5-hydroxy-fluvastatin-glucuronide [periplasm] | several | - | - | -
Glucuronate transport in via proton symport 5-hydroxy-fluvastatin-glucuronide, periplasmatic | 5-hydroxy-fluvastatin-glucuronide [periplasm] + H+ [periplasm] => 5-hydroxy-fluvastatin-glucuronide [cytosol] + H+ [cytosol] | several | - | - | -
beta-glucuronidase reaction product export 5-hydroxy-fluvastatin, periplasmatic | 5-hydroxy-fluvastatin [cytosol] => 5-hydroxy-fluvastatin [periplasm] | several | - | - | -
5-hydroxy-fluvastatin diffusion extracellular to periplasm | 5-hydroxy-fluvastatin [extracellular space] <=> 5-hydroxy-fluvastatin [periplasm] | several | - | - | -
5-Hydroxy-Sulfapyridine-O-Glucuronide diffusion extracellular to periplasm | 5-Hydroxy-Sulfapyridine-O-Glucuronide [extracellular space] <=> 5-Hydroxy-Sulfapyridine-O-Glucuronide [periplasm] | several | - | - | -
Glucuronate transport in via proton symport 5-Hydroxy-Sulfapyridine-O-Glucuronide, periplasmatic | 5-Hydroxy-Sulfapyridine-O-Glucuronide [periplasm] + H+ [periplasm] => 5-Hydroxy-Sulfapyridine-O-Glucuronide [cytosol] + H+ [cytosol] | several | - | - | -
beta-glucuronidase reaction product export 5-Hydroxy-Sulfapyridine, periplasmatic | 5-Hydroxy-Sulfapyridine [cytosol] => 5-Hydroxy-Sulfapyridine [periplasm] | several | - | - | -
5-Hydroxy-Sulfapyridine diffusion extracellular to periplasm | 5-Hydroxy-Sulfapyridine [extracellular space] <=> 5-Hydroxy-Sulfapyridine [periplasm] | several | - | - | -
6-beta-OH-gliclazide-glucuronide diffusion extracellular to periplasm | 6-beta-OH-gliclazide-glucuronide [extracellular space] <=> 6-beta-OH-gliclazide-glucuronide [periplasm] | several | - | - | -
Glucuronate transport in via proton symport 6-beta-OH-gliclazide-glucuronide, periplasmatic | 6-beta-OH-gliclazide-glucuronide [periplasm] + H+ [periplasm] => 6-beta-OH-gliclazide-glucuronide [cytosol] + H+ [cytosol] | several | - | - | -
beta-glucuronidase reaction product export 6-beta-OH-gliclazide, periplasmatic | 6-beta-OH-gliclazide [cytosol] => 6-beta-OH-gliclazide [periplasm] | several | - | - | -
6-beta-OH-gliclazide diffusion extracellular to periplasm | 6-beta-OH-gliclazide [extracellular space] <=> 6-beta-OH-gliclazide [periplasm] | several | - | - | -
6-hydroxy-fluvastatin-glucuronide diffusion extracellular to periplasm | 6-hydroxy-fluvastatin-glucuronide [extracellular space] <=> 6-hydroxy-fluvastatin-glucuronide [periplasm] | several | - | - | -
Glucuronate transport in via proton symport 6-hydroxy-fluvastatin-glucuronide, periplasmatic | 6-hydroxy-fluvastatin-glucuronide [periplasm] + H+ [periplasm] => 6-hydroxy-fluvastatin-glucuronide [cytosol] + H+ [cytosol] | several | - | - | -
beta-glucuronidase reaction product export 6-hydroxy-fluvastatin, periplasmatic | 6-hydroxy-fluvastatin [cytosol] => 6-hydroxy-fluvastatin [periplasm] | several | - | - | -
6-hydroxy-fluvastatin diffusion extracellular to periplasm | 6-hydroxy-fluvastatin [extracellular space] <=> 6-hydroxy-fluvastatin [periplasm] | several | - | - | -
7-Aminoclonazepam diffusion extracellular to periplasm | 7-Aminoclonazepam [extracellular space] <=> 7-Aminoclonazepam [periplasm] | several | - | - | -
7-beta-OH-gliclazide-glucuronide diffusion extracellular to periplasm | 7-beta-OH-gliclazide-glucuronide [extracellular space] <=> 7-beta-OH-gliclazide-glucuronide [periplasm] | several | - | - | -
Glucuronate transport in via proton symport (in),7-beta-OH-gliclazide-glucuronide, periplasmatic | 7-beta-OH-gliclazide-glucuronide [periplasm] + H+ [periplasm] => 7-beta-OH-gliclazide-glucuronide [cytosol] + H+ [cytosol] | several | - | - | -
beta-glucuronidase reaction product export,7-beta-OH-gliclazide, periplasmatic | 7-beta-OH-gliclazide [cytosol] => 7-beta-OH-gliclazide [periplasm] | several | - | - | -
7-beta-OH-gliclazide diffusion extracellular to periplasm | 7-beta-OH-gliclazide [extracellular space] <=> 7-beta-OH-gliclazide [periplasm] | several | - | - | -
7-Dehydrochenodeoxycholate diffusion extracellular to periplasm | 7-Dehydrochenodeoxycholate [extracellular space] <=> 7-Dehydrochenodeoxycholate [periplasm] | several | - | - | -
3alpha,12alpha-Dihydroxy-7-oxo-5beta-cholanate diffusion extracellular to periplasm | 3alpha,12alpha-Dihydroxy-7-oxo-5beta-cholanate [extracellular space] <=> 3alpha,12alpha-Dihydroxy-7-oxo-5beta-cholanate [periplasm] | several | - | - | -
Bile acid transport, 7-Dehydrocholate, periplasmatic | 3alpha,12alpha-Dihydroxy-7-oxo-5beta-cholanate [periplasm] + H+ [periplasm] <=> 3alpha,12alpha-Dihydroxy-7-oxo-5beta-cholanate [cytosol] + H+ [cytosol] | several | - | - | -
7-hydroxy-Efavirenz Glucuronide diffusion extracellular to periplasm | 7-hydroxy-Efavirenz Glucuronide [extracellular space] <=> 7-hydroxy-Efavirenz Glucuronide [periplasm] | several | - | - | -
Glucuronate transport in via proton symport 7-hydroxy-Efavirenz Glucuronide, periplasmatic | 7-hydroxy-Efavirenz Glucuronide [periplasm] + H+ [periplasm] => 7-hydroxy-Efavirenz Glucuronide [cytosol] + H+ [cytosol] | several | - | - | -
beta-glucuronidase reaction product export 7-hydroxy-Efavirenz, periplasmatic | 7-hydroxy-Efavirenz [cytosol] => 7-hydroxy-Efavirenz [periplasm] | several | - | - | -
7-hydroxy-Efavirenz diffusion extracellular to periplasm | 7-hydroxy-Efavirenz [extracellular space] <=> 7-hydroxy-Efavirenz [periplasm] | several | - | - | -
8,14-Dihydroxyefavirenz Glucuronide diffusion extracellular to periplasm | 8,14-Dihydroxyefavirenz Glucuronide [extracellular space] <=> 8,14-Dihydroxyefavirenz Glucuronide [periplasm] | several | - | - | -
Glucuronate transport in via proton symport 8 14-Dihydroxyefavirenz Glucuronide, periplasmatic | 8,14-Dihydroxyefavirenz Glucuronide [periplasm] + H+ [periplasm] => 8,14-Dihydroxyefavirenz Glucuronide [cytosol] + H+ [cytosol] | several | - | - | -
beta-glucuronidase reaction product export 8 14-Dihydroxyefavirenz, periplasmatic | 8,14-Dihydroxyefavirenz [cytosol] => 8,14-Dihydroxyefavirenz [periplasm] | several | - | - | -
8,14-Dihydroxyefavirenz diffusion extracellular to periplasm | 8,14-Dihydroxyefavirenz [extracellular space] <=> 8,14-Dihydroxyefavirenz [periplasm] | several | - | - | -
8-hydroxy-Efavirenz Glucuronide diffusion extracellular to periplasm | 8-hydroxy-Efavirenz Glucuronide [extracellular space] <=> 8-hydroxy-Efavirenz Glucuronide [periplasm] | several | - | - | -
Glucuronate transport in via proton symport 8-hydroxy-Efavirenz Glucuronide, periplasmatic | 8-hydroxy-Efavirenz Glucuronide [periplasm] + H+ [periplasm] => 8-hydroxy-Efavirenz Glucuronide [cytosol] + H+ [cytosol] | several | - | - | -
beta-glucuronidase reaction product export 8-hydroxy-Efavirenz, periplasmatic | 8-hydroxy-Efavirenz [cytosol] => 8-hydroxy-Efavirenz [periplasm] | several | - | - | -
8-hydroxy-Efavirenz diffusion extracellular to periplasm | 8-hydroxy-Efavirenz [extracellular space] <=> 8-hydroxy-Efavirenz [periplasm] | several | - | - | -
N-Acetyl-5-Aminosalicylic Acid permease, periplasmatic | N-Acetyl-5-Aminosalicylic Acid [cytosol] <=> N-Acetyl-5-Aminosalicylic Acid [periplasm] | several | - | - | -
N-Acetyl-5-Aminosalicylic Acid diffusion extracellular to periplasm | N-Acetyl-5-Aminosalicylic Acid [extracellular space] <=> N-Acetyl-5-Aminosalicylic Acid [periplasm] | several | - | - | -
acetaldehyde diffusion extracellular to periplasm | Acetaldehyde [extracellular space] <=> Acetaldehyde [periplasm] | several | - | - | -
Acetaldehyde Reversible Transport, periplasmatic | Acetaldehyde [periplasm] <=> Acetaldehyde [cytosol] | several | - | - | -
N-acetyl-D-glucosamine diffusion extracellular to periplasm | N-acetyl-D-glucosamine [extracellular space] <=> N-acetyl-D-glucosamine [periplasm] | several | - | - | -
N-Acetyl-D-glucosamine transport via PEP:Pyr PTS, periplasmatic | N-acetyl-D-glucosamine [periplasm] + Phosphoenolpyruvate [cytosol] => N-acetyl-D-glucosamine 6-phosphate(2-) [cytosol] + Pyruvate [cytosol] | several | - | - | -
N-Acetylisoniazid permease, periplasmatic | N-Acetylisoniazid [cytosol] <=> N-Acetylisoniazid [periplasm] | several | - | - | -
N-Acetylisoniazid diffusion extracellular to periplasm | N-Acetylisoniazid [extracellular space] <=> N-Acetylisoniazid [periplasm] | several | - | - | -
Acetaminophen glucuronide diffusion extracellular to periplasm | Acetaminophen glucuronide [extracellular space] <=> Acetaminophen glucuronide [periplasm] | several | - | - | -
Glucuronate transport in via proton symport Acetaminophen glucuronide, periplasmatic | Acetaminophen glucuronide [periplasm] + H+ [periplasm] => Acetaminophen glucuronide [cytosol] + H+ [cytosol] | several | - | - | -
Acetaminophen Glucuronide diffusion extracellular to periplasm | Acetaminophen Glucuronide [extracellular space] <=> Acetaminophen Glucuronide [periplasm] | several | - | - | -
Glucuronate transport in via proton symport Acetaminophen Glucuronide, periplasmatic | Acetaminophen Glucuronide [periplasm] + H+ [periplasm] => Acetaminophen Glucuronide [cytosol] + H+ [cytosol] | several | - | - | -
beta-glucuronidase reaction product export Acetaminophen, periplasmatic | acetaminophen/ paracetamol [cytosol] => acetaminophen/ paracetamol [periplasm] | several | - | - | -
acetaminophen/ paracetamol diffusion extracellular to periplasm | acetaminophen/ paracetamol [extracellular space] <=> acetaminophen/ paracetamol [periplasm] | several | - | - | -
Acetyl 4-Aminobenzoylglycine Glucuronide diffusion extracellular to periplasm | Acetyl 4-Aminobenzoylglycine Glucuronide [extracellular space] <=> Acetyl 4-Aminobenzoylglycine Glucuronide [periplasm] | several | - | - | -
Glucuronate transport in via proton symport Acetyl 4-Aminobenzoylglycine Glucuronide, periplasmatic | Acetyl 4-Aminobenzoylglycine Glucuronide [periplasm] + H+ [periplasm] => Acetyl 4-Aminobenzoylglycine Glucuronide [cytosol] + H+ [cytosol] | several | - | - | -
beta-glucuronidase reaction product export Acetyl 4-Aminobenzoylglycine, periplasmatic | Acetyl 4-Aminobenzoylglycine [cytosol] => Acetyl 4-Aminobenzoylglycine [periplasm] | several | - | - | -
Acetyl 4-Aminobenzoylglycine diffusion extracellular to periplasm | Acetyl 4-Aminobenzoylglycine [extracellular space] <=> Acetyl 4-Aminobenzoylglycine [periplasm] | several | - | - | -
acetate diffusion extracellular to periplasm | Acetate [extracellular space] <=> Acetate [periplasm] | several | - | - | -
acetate transporter, periplasmatic | Acetate [periplasm] <=> Acetate [cytosol] | several | - | - | -
Adenosine diffusion extracellular to periplasm | Adenosine [extracellular space] <=> Adenosine [periplasm] | several | - | - | -
Adenosine Transport Cnt3, periplasmatic | Adenosine [periplasm] + H+ [periplasm] <=> Adenosine [cytosol] + H+ [cytosol] | several | - | - | -
Adenosylcobalamin diffusion extracellular to periplasm | Adenosylcobalamin [extracellular space] <=> Adenosylcobalamin [periplasm] | several | - | - | -
Adenosylcobalamin transport via ABC system, periplasmatic | Adenosylcobalamin [periplasm] + ATP [cytosol] + H2O [cytosol] => Adenosylcobalamin [cytosol] + ADP [cytosol] + H+ [cytosol] + phosphate [cytosol] | several | - | - | -
Release of B12 by SIMPle Diffusion, periplasmatic | Adenosylcobalamin [cytosol] => Adenosylcobalamin [periplasm] | several | - | - | -
2-Oxoglutarate diffusion extracellular to periplasm | 2-Oxoglutarate [extracellular space] <=> 2-Oxoglutarate [periplasm] | several | - | - | -
2-oxoglutarate reversible transport via symport, periplasmatic | 2-Oxoglutarate [periplasm] + H+ [periplasm] <=> 2-Oxoglutarate [cytosol] + H+ [cytosol] | several | - | - | -
L-alanyl-L-aspartate diffusion extracellular to periplasm | L-alanyl-L-aspartate [extracellular space] <=> L-alanyl-L-aspartate [periplasm] | several | - | - | -
L-alanyl-L-aspartate transport via ABC system, periplasmatic | L-alanyl-L-aspartate [periplasm] + ATP [cytosol] + H2O [cytosol] => ADP [cytosol] + L-alanyl-L-aspartate [cytosol] + H+ [cytosol] + phosphate [cytosol] | several | - | - | -
L-alanyl-L-glutamine diffusion extracellular to periplasm | L-alanyl-L-glutamine [extracellular space] <=> L-alanyl-L-glutamine [periplasm] | several | - | - | -

Subsystem: Transport, periplasmatic